# Phenylalanine, tyrosine and tryptophan biosynthesis - Salmonella enterica subsp. enterica serovar Paratyphi A ATCC9150
KEGG pathway spt00400
Organism: Salmonella enterica subsp. enterica serovar Paratyphi A ATCC9150 (Prokaryotes > Bacteria > Enterobacteria > Salmonella)
Genes are placed on KEGG's reference pathway by orthology. The organism may not use every step.
Class: Metabolism > Amino acid metabolism

[Shikimate pathway, phosphoenolpyruvate + erythrose-4P => chorismate (module M00022, complete in this genome)]
Step 1: Phosphoenolpyruvate + D-Erythrose 4-phosphate => 2-Dehydro-3-deoxy-D-arabino-heptonate 7-phosphate. Phosphoenolpyruvate + D-Erythrose 4-phosphate + H2O <=> 2-Dehydro-3-deoxy-D-arabino-heptonate 7-phosphate + Orthophosphate (R01826, EC 2.5.1.54). Catalysed by 3-deoxy-7-phosphoheptulonate synthase: aroH (SPA1496), aroG (SPA1983), aroF (SPA2529).
Step 2: 2-Dehydro-3-deoxy-D-arabino-heptonate 7-phosphate => 3-Dehydroquinate. 2-Dehydro-3-deoxy-D-arabino-heptonate 7-phosphate <=> 3-Dehydroquinate + Orthophosphate (R03083, EC 4.2.3.4). Catalysed by 3-dehydroquinate synthase: aroB (SPA3351).
Step 3: 3-Dehydroquinate <=> 3-Dehydroshikimate. 3-Dehydroquinate <=> 3-Dehydroshikimate + H2O (R03084, EC 4.2.1.10). Catalysed by 3-dehydroquinate dehydratase I: aroD (SPA1493).
Step 4: 3-Dehydroshikimate <=> Shikimate. Shikimate + NADP+ <=> 3-Dehydroshikimate + NADPH + H+ (R02413, EC 1.1.1.25). Catalysed by shikimate dehydrogenase: aroE (SPA3268).
Step 5: Shikimate => Shikimate 3-phosphate. ATP + Shikimate <=> ADP + Shikimate 3-phosphate (R02412, EC 2.7.1.71). Catalysed by shikimate kinase: aroL (SPA2335), aroK (SPA3352).
Step 6: Shikimate 3-phosphate <=> 5-O-(1-Carboxyvinyl)-3-phosphoshikimate. Phosphoenolpyruvate + Shikimate 3-phosphate <=> Orthophosphate + 5-O-(1-Carboxyvinyl)-3-phosphoshikimate (R03460, EC 2.5.1.19). Catalysed by 3-phosphoshikimate 1-carboxyvinyltransferase: aroA (SPA1820).
Step 7: 5-O-(1-Carboxyvinyl)-3-phosphoshikimate => Chorismate. 5-O-(1-Carboxyvinyl)-3-phosphoshikimate <=> Chorismate + Orthophosphate (R01714, EC 4.2.3.5). Catalysed by chorismate synthase: aroC (SPA0480).

[Tryptophan biosynthesis, chorismate => tryptophan (module M00023, complete in this genome)]
Step 1: Chorismate => Anthranilate. Chorismate + Ammonia <=> Anthranilate + Pyruvate + H2O (R00985, EC 4.1.3.27). Catalysed by anthranilate synthase component I: trpE (SPA1154); anthranilate synthase/phosphoribosyltransferase: trpD (SPA1153). Alternatively: Chorismate + L-Glutamine <=> Anthranilate + Pyruvate + L-Glutamate (R00986, EC 4.1.3.27). Catalysed by anthranilate synthase component I: trpE; anthranilate synthase/phosphoribosyltransferase: trpD.
Step 2: Anthranilate <=> N-(5-Phospho-D-ribosyl)anthranilate. N-(5-Phospho-D-ribosyl)anthranilate + Diphosphate <=> Anthranilate + 5-Phospho-alpha-D-ribose 1-diphosphate (R01073, EC 2.4.2.18). Catalysed by anthranilate synthase/phosphoribosyltransferase: trpD.
Step 3: N-(5-Phospho-D-ribosyl)anthranilate <=> 1-(2-Carboxyphenylamino)-1-deoxy-D-ribulose 5-phosphate (R03509, EC 5.3.1.24). Catalysed by indole-3-glycerol phosphate synthase / phosphoribosylanthranilate isomerase: trpC (SPA1152).
Step 4: 1-(2-Carboxyphenylamino)-1-deoxy-D-ribulose 5-phosphate <=> Indoleglycerol phosphate. 1-(2-Carboxyphenylamino)-1-deoxy-D-ribulose 5-phosphate <=> Indoleglycerol phosphate + CO2 + H2O (R03508, EC 4.1.1.48). Catalysed by indole-3-glycerol phosphate synthase / phosphoribosylanthranilate isomerase: trpC.
Step 5: Indoleglycerol phosphate <=> L-Tryptophan. L-Serine + Indoleglycerol phosphate <=> L-Tryptophan + D-Glyceraldehyde 3-phosphate + H2O (R02722, EC 4.2.1.20). Catalysed by tryptophan synthase alpha chain: trpA (SPA1150); tryptophan synthase beta chain: trpB (SPA1151).

[Phenylalanine biosynthesis, chorismate => phenylpyruvate => phenylalanine (module M00024, complete in this genome)]
Step 1: Chorismate <=> Prephenate (R01715, EC 5.4.99.5). Catalysed by chorismate mutase: aroQ (SPA1577); chorismate mutase / prephenate dehydratase: pheA (SPA2526); chorismate mutase / prephenate dehydrogenase: tyrA (SPA2528).
Step 2: Prephenate => Phenylpyruvate. Prephenate <=> Phenylpyruvate + H2O + CO2 (R01373, EC 4.2.1.51, 4.2.1.91). Catalysed by cyclohexadienyl dehydratase: SPA1000; chorismate mutase / prephenate dehydratase: pheA.
Step 3: Phenylpyruvate <=> L-Phenylalanine. L-Phenylalanine + 2-Oxoglutarate <=> Phenylpyruvate + L-Glutamate (R00694, EC 2.6.1.1, 2.6.1.57, 2.6.1.9). Catalysed by aspartate aminotransferase: aspC (SPA1800); histidinol-phosphate aminotransferase: hisC (SPA0798); aromatic-amino-acid transaminase: tyrB (SPA4065).

[Tyrosine biosynthesis, chorismate => HPP => tyrosine (module M00025, complete in this genome)]
Step 1: Chorismate <=> Prephenate. Reaction R01715 (aroQ, pheA, tyrA), as in step 1 of module M00024.
Step 2: Prephenate <=> 3-(4-Hydroxyphenyl)pyruvate. Prephenate + NAD+ <=> 3-(4-Hydroxyphenyl)pyruvate + CO2 + NADH + H+ (R01728, EC 1.3.1.12). Catalysed by chorismate mutase / prephenate dehydrogenase: tyrA.
Step 3: 3-(4-Hydroxyphenyl)pyruvate <=> L-Tyrosine. L-Tyrosine + 2-Oxoglutarate <=> 3-(4-Hydroxyphenyl)pyruvate + L-Glutamate (R00734, EC 2.6.1.1, 2.6.1.57, 2.6.1.9). Catalysed by aspartate aminotransferase: aspC; histidinol-phosphate aminotransferase: hisC; aromatic-amino-acid transaminase: tyrB.

[Further reactions]
  Prephenate => L-Arogenate. Oxaloacetate + L-Arogenate <=> L-Aspartate + Prephenate (R01731, EC 2.6.1.57). Catalysed by aromatic-amino-acid transaminase: tyrB.
  L-Arogenate => L-Phenylalanine. L-Arogenate <=> L-Phenylalanine + H2O + CO2 (R00691, EC 4.2.1.51, 4.2.1.91). Catalysed by cyclohexadienyl dehydratase: SPA1000; chorismate mutase / prephenate dehydratase: pheA.
  Indoleglycerol phosphate <=> Indole. Indoleglycerol phosphate <=> Indole + D-Glyceraldehyde 3-phosphate (R02340, EC 4.2.1.20). Catalysed by tryptophan synthase alpha chain: trpA; tryptophan synthase beta chain: trpB.
  Indole => L-Tryptophan. L-Serine + Indole <=> L-Tryptophan + H2O (R00674, EC 4.2.1.20). Catalysed by tryptophan synthase alpha chain: trpA; tryptophan synthase beta chain: trpB.

[Modules complete in this genome]
  Shikimate pathway, phosphoenolpyruvate + erythrose-4P => chorismate (M00022)
  Tryptophan biosynthesis, chorismate => tryptophan (M00023)
  Phenylalanine biosynthesis, chorismate => phenylpyruvate => phenylalanine (M00024)
  Tyrosine biosynthesis, chorismate => HPP => tyrosine (M00025)
